ethanol degradation I in an organism or community that the file does not name
Subsystem of SRR22360842_bin.8 (ParkinsonLab/Chicken_microbiome), a genome-scale metabolic model of an organism or community that the file does not name. It holds 17 reactions and 3 genes.

1. Ethanol:NAD+ oxidoreductase (rxn00543_c0), EC 1.1.1.1
   NAD + Ethanol <-> H+ + NADH + Acetaldehyde  (cytosol)
   Genes: k141_39189_8090_6960

2. Glycerol:NAD+ oxidoreductase (rxn00763_c0), EC 1.1.1.1
   NAD + Glycerol <-> H+ + NADH + D-Glyceraldehyde  (cytosol)
   Genes: k141_19211_1911_1123 or k141_39189_8090_6960

3. Retinol:NAD+ oxidoreductase (rxn01530_c0), EC 1.1.1.1
   NAD + Retinol <-> H+ + NADH + Retinal  (cytosol)
   Genes: k141_39189_8090_6960

4. Propane-1,3-diol:NAD+ 1-oxidoreductase (rxn01710_c0), EC 1.1.1.202
   H+ + NADH + Propanal <-> NAD + Optal  (cytosol)
   Genes: k141_39189_8075_6954

5. Phenylethylalcohol:NAD+ oxidoreductase (rxn01902_c0), EC 1.1.1.1
   NAD + 2-phenylethanol <-> H+ + NADH + alpha-Tolualdehyde  (cytosol)
   Genes: k141_39189_8090_6960

6. 4-Hydroxyphenylethanol:NAD+ oxidoreductase (rxn02996_c0), EC 1.1.1.1
   NAD + Tyrosol <-> H+ + NADH + 4-Hydroxyphenylacetaldehyde  (cytosol)
   Genes: k141_39189_8090_6960

7. rxn03282 (rxn03282_c0), EC 1.1.1.1
   NAD + 5beta-Cholestane-3alpha,7alpha,26-triol <-> H+ + NADH + 3alpha,7alpha-Dihydroxy-5beta-cholestan-26-al  (cytosol)
   Genes: k141_39189_8090_6960

8. 3,4-Dihydroxyphenylethyleneglycol:NAD+ oxidoreductase (rxn03333_c0), EC 1.1.1.1
   NAD + 3,4-Dihydroxyphenylethyleneglycol <-> H+ + NADH + 3,4-Dihydroxymandelaldehyde  (cytosol)
   Genes: k141_39189_8090_6960

9. 3-Methylbutanol:NAD(P) oxidoreductase (rxn03955_c0), EC 1.1.1.1
   NAD + Isoamyl alcohol <-> H+ + NADH + 3-Methylbutanal  (cytosol)
   Genes: k141_39189_8090_6960

10. 1-hydroxymethylnaphthalene:NAD+ oxidoreductase (rxn04726_c0), EC 1.1.1.1
   NAD + 1-Naphthalenemethanol <-> H+ + NADH + 1-Naphthaldehyde  (cytosol)
   Genes: k141_39189_8090_6960

11. (2-naphthyl)methanol:NAD+ oxidoreductase (rxn04736_c0), EC 1.1.1.1
   NAD + (2-Naphthyl)methanol <-> H+ + NADH + 2-Naphthaldehyde  (cytosol)
   Genes: k141_39189_8090_6960

12. Trichloroethanol:NAD+ oxidoreductase (rxn04908_c0), EC 1.1.1.1
   H+ + NADH + Chloral hydrate -> H2O + NAD + Trichloroethanol  (cytosol)
   Genes: k141_39189_8090_6960

13. alcophosphamide:NAD+ oxidoreductase (rxn11809_c0), EC 1.1.1.1
   H+ + NADH + Aldophosphamide <-> NAD + Alcophosphamide  (cytosol)
   Genes: k141_39189_8090_6960

14. 2-phenyl-1,3-propanediol monocarbamate:NAD+ oxidoreductase (rxn11834_c0), EC 1.1.1.1
   NAD + 2-Phenyl-1,3-propanediol monocarbamate <-> H+ + NADH + 3-Carbamoyl-2-phenylpropionaldehyde  (cytosol)
   Genes: k141_39189_8090_6960

15. 4-hydroxy-5-phenyltetrahydro-1,3-oxazin-2-one:NAD+ oxidoreductase (rxn11838_c0), EC 1.1.1.1
   NAD + 4-Hydroxy-5-phenyltetrahydro-1,3-oxazin-2-one <-> H+ + NADH + 5-Phenyl-1,3-oxazinane-2,4-dione  (cytosol)
   Genes: k141_39189_8090_6960

16. trans-3-Chloro-2-propene-1-ol:NAD+ oxidoreductase (rxn14054_c0), EC 1.1.1.1
   NAD + trans-3-Chloro-2-propene-1-ol <-> H+ + NADH + 3-Chloroallyl aldehyde  (cytosol)
   Genes: k141_39189_8090_6960

17. cis-3-Chloro-2-propene-1-ol:NAD+ oxidoreductase (rxn14089_c0), EC 1.1.1.1
   NAD + cis-3-Chloro-2-propene-1-ol <-> H+ + NADH + cis-3-Chloroallyl aldehyde  (cytosol)
   Genes: k141_39189_8090_6960

Genes: k141_39189_8090_6960, k141_19211_1911_1123, k141_39189_8075_6954